Chloroalkane and chloroalkene degradation in Bacteroides xylanisolvens (metagenomic species pangenome msp_0021)
Subsystem of Gut microbiome atlas model msp_0021, a genome-scale metabolic model of Bacteroides xylanisolvens (metagenomic species pangenome msp_0021). It holds 5 reactions.
The model file names no subsystems; reactions are grouped by the subsystem or pathway that their identifiers have in BiGG, VMH, KEGG or MetaCyc, so a group may be only a fragment of its pathway.

1. Chloroacetaldehyde:NAD+ oxidoreductase, EC 1.2.1.3
   H2O + NAD + 2-Chloroethanal -> NADH + 2 H+ + Chloroacetic acid  (cytosol)

2. trans-3-Chloro-2-propene-1-ol:NAD+ oxidoreductase, EC 1.1.1.1
   NAD + trans-3-Chloro-2-propene-1-ol <-> NADH + H+ + 3-Chloroallyl aldehyde  (cytosol)

3. rxn03552, EC 1.2.1.3
   H2O + 3-Chloroallyl aldehyde -> 3 H+ + trans-3-Chloroacrylic acid  (cytosol)

4. cis-3-Chloro-2-propene-1-ol:NAD+ oxidoreductase, EC 1.1.1.1
   NAD + cis-3-Chloro-2-propene-1-ol <-> NADH + H+ + cis-3-Chloroallyl aldehyde  (cytosol)

5. rxn06890, EC 1.2.1.3
   H2O + cis-3-Chloroallyl aldehyde -> 3 H+ + cis-3-Chloroacrylic acid  (cytosol)